Glycerophospholipid Metabolism in Escherichia coli str. K-12 substr. MG1655 (part 1 of 2)
Subsystem of fumarateanerobicNO3 (SBRG/MetPath), a genome-scale metabolic model of Escherichia coli str. K-12 substr. MG1655. It holds 246 reactions and 24 genes.

1. Acyl-(acyl carrier protein):phosphate acyltransferase (C12:0)
   Dodecanoyl-ACP (n-C12:0ACP) + H+ + Phosphate → Acyl carrier protein + Dodecanoly-phosphate (n-C12:0)  (cytosol)
   Genes: acpP [b1094] and plsX [b1090]

2. Acyl-phosphate:glycerol-3-phosphate acyltransferase (C12:0)
   Dodecanoly-phosphate (n-C12:0) + Glycerol 3-phosphate → 1-dodecanoyl-sn-glycerol 3-phosphate + H+ + Phosphate  (cytosol)
   Genes: plsY [b3059]

3. 1-tetradecanoyl-sn-glycerol 3-phosphate O-acyltransferase (n-C12:0), EC 2.3.1.51
   1-dodecanoyl-sn-glycerol 3-phosphate + Dodecanoyl-ACP (n-C12:0ACP) → Acyl carrier protein + 1,2-didodecanoyl-sn-glycerol 3-phosphate  (cytosol)
   Genes: plsC [b3018]

4. CDP-diacylglycerol synthetase (n-C12:0), EC 2.7.7.41
   CTP + H+ + 1,2-didodecanoyl-sn-glycerol 3-phosphate → CDP-1,2-didodecanoylglycerol + Diphosphate  (cytosol)
   Genes: cdsA [b0175]

5. CDP-Diacylglycerol pyrophostatase (n-C12:0), EC 3.6.1.26
   CDP-1,2-didodecanoylglycerol + H2O → CMP + 2 H+ + 1,2-didodecanoyl-sn-glycerol 3-phosphate  (cytosol)
   Genes: cdh [b3918]

6. Phosphatidate phosphatase (n-C12:0)
   H2O + 1,2-didodecanoyl-sn-glycerol 3-phosphate → 1,2-Diacyl-sn-glycerol (didodecanoyl, n-C12:0) + Phosphate  (cytosol)
   Genes: pgpB [b1278]

7. Diacylglycerol kinase (n-C12:0)
   1,2-Diacyl-sn-glycerol (didodecanoyl, n-C12:0) + ATP → ADP + H+ + 1,2-didodecanoyl-sn-glycerol 3-phosphate  (cytosol)
   Genes: dgkA [b4042]

8. Phosphatidylglycerol synthase (n-C12:0), EC 2.7.8.5
   CDP-1,2-didodecanoylglycerol + Glycerol 3-phosphate → CMP + H+ + Phosphatidylglycerophosphate (didodecanoyl, n-C12:0)  (cytosol)
   Genes: pgsA [b1912]

9. Phosphatidylglycerol phosphate phosphatase (n-C14:0), EC 3.1.3.27
   H2O + Phosphatidylglycerophosphate (didodecanoyl, n-C12:0) → Phosphatidylglycerol (didodecanoyl, n-C12:0) + Phosphate  (cytosol)
   Genes: pgpB [b1278] or pgpA [b0418]

10. Lysophospholipase L2 (acyltransferase, 2-acyl-glycerophosphoethanolamine, n-C12:0)
   2-Acyl-sn-glycero-3-phosphoethanolamine (n-C12:0) + Phosphatidylglycerol (didodecanoyl, n-C12:0) → Acyl phosphatidylglycerol (n-C12:0) + Sn-Glycero-3-phosphoethanolamine  (cytosol)
   Genes: pldB [b3825]

11. Glycerophosphodiester phosphodiesterase (Glycerophosphoethanolamine), EC 3.1.4.2, 3.1.4.46
   Sn-Glycero-3-phosphoethanolamine + H2O → Ethanolamine + Glycerol 3-phosphate + H+  (cytosol)
   Genes: ugpQ [b3449]

12. Acyl-phosphate:glycerol-3-phosphate acyltransferase (C14:0)
   Glycerol 3-phosphate + Tetradecanoyl-phosphate (n-C14:0) → 1-tetradecanoyl-sn-glycerol 3-phosphate + H+ + Phosphate  (cytosol)
   Genes: plsY [b3059]

13. 1-tetradecanoyl-sn-glycerol 3-phosphate O-acyltransferase (n-C14:0), EC 2.3.1.51
   1-tetradecanoyl-sn-glycerol 3-phosphate + Myristoyl-ACP (n-C14:0ACP) → Acyl carrier protein + 1,2-ditetradecanoyl-sn-glycerol 3-phosphate  (cytosol)
   Genes: plsC [b3018]

14. CDP-diacylglycerol synthetase (n-C14:0), EC 2.7.7.41
   CTP + H+ + 1,2-ditetradecanoyl-sn-glycerol 3-phosphate → CDP-1,2-ditetradecanoylglycerol + Diphosphate  (cytosol)
   Genes: cdsA [b0175]

15. CDP-Diacylglycerol pyrophostatase (n-C14:0), EC 3.6.1.26
   CDP-1,2-ditetradecanoylglycerol + H2O → CMP + 2 H+ + 1,2-ditetradecanoyl-sn-glycerol 3-phosphate  (cytosol)
   Genes: cdh [b3918]

16. Phosphatidate phosphatase (n-C14:0)
   H2O + 1,2-ditetradecanoyl-sn-glycerol 3-phosphate → 1,2-Diacyl-sn-glycerol (ditetradecanoyl, n-C14:0) + Phosphate  (cytosol)
   Genes: pgpB [b1278]

17. Diacylglycerol kinase (n-C14:0)
   1,2-Diacyl-sn-glycerol (ditetradecanoyl, n-C14:0) + ATP → ADP + H+ + 1,2-ditetradecanoyl-sn-glycerol 3-phosphate  (cytosol)
   Genes: dgkA [b4042]

18. Phosphatidylglycerol synthase (n-C14:0)
   CDP-1,2-ditetradecanoylglycerol + Glycerol 3-phosphate → CMP + H+ + Phosphatidylglycerophosphate (ditetradecanoyl, n-C14:0)  (cytosol)
   Genes: pgsA [b1912]

19. Phosphatidylglycerol phosphate phosphatase (n-C14:0)
   H2O + Phosphatidylglycerophosphate (ditetradecanoyl, n-C14:0) → Phosphatidylglycerol (ditetradecanoyl, n-C14:0) + Phosphate  (cytosol)
   Genes: pgpB [b1278] or pgpA [b0418]

20. Lysophospholipase L2 (acyltransferase, 2-acyl-glycerophosphoethanolamine, n-C14:0)
   2-Acyl-sn-glycero-3-phosphoethanolamine (n-C14:0) + Phosphatidylglycerol (ditetradecanoyl, n-C14:0) → Acyl phosphatidylglycerol (n-C14:0) + Sn-Glycero-3-phosphoethanolamine  (cytosol)
   Genes: pldB [b3825]

21. Lysophospholipase L2 (acyltransferase, 2-acyl-glycerophosphoglycerol, n-C14:0)
   2-Acyl-sn-glycero-3-phosphoglycerol (n-C14:0) + Phosphatidylglycerol (ditetradecanoyl, n-C14:0) → Acyl phosphatidylglycerol (n-C14:0) + Glycerophosphoglycerol  (cytosol)
   Genes: pldB [b3825]

22. Glycerophosphodiester phosphodiesterase (Glycerophosphoglycerol), EC 3.1.4.46
   Glycerophosphoglycerol + H2O → Glycerol + Glycerol 3-phosphate + H+  (cytosol)
   Genes: ugpQ [b3449]

23. Acyl-phosphate:glycerol-3-phosphate acyltransferase (C14:1)
   Glycerol 3-phosphate + Tetradecanoyl-phosphate (n-C14:1) → 1-tetradec-7-enoyl-sn-glycerol 3-phosphate + H+ + Phosphate  (cytosol)
   Genes: plsY [b3059]

24. 1-tetradec-7-enoyl-sn-glycerol 3-phosphate O-acyltransferase (n-C14:1), EC 2.3.1.51
   1-tetradec-7-enoyl-sn-glycerol 3-phosphate + Cis-tetradec-7-enoyl-[acyl-carrier protein] (n-C14:1) → Acyl carrier protein + 1,2-ditetradec-7-enoyl-sn-glycerol 3-phosphate  (cytosol)
   Genes: plsC [b3018]

25. CDP-diacylglycerol synthetase (n-C14:1), EC 2.7.7.41
   CTP + H+ + 1,2-ditetradec-7-enoyl-sn-glycerol 3-phosphate → CDP-1,2-ditetradec-7-enoylglycerol + Diphosphate  (cytosol)
   Genes: cdsA [b0175]

26. CDP-Diacylglycerol pyrophostatase (n-C14:1), EC 3.6.1.26
   CDP-1,2-ditetradec-7-enoylglycerol + H2O → CMP + 2 H+ + 1,2-ditetradec-7-enoyl-sn-glycerol 3-phosphate  (cytosol)
   Genes: cdh [b3918]

27. Phosphatidate phosphatase (n-C14:1)
   H2O + 1,2-ditetradec-7-enoyl-sn-glycerol 3-phosphate → 1,2-Diacyl-sn-glycerol (ditetradec-7-enoyl, n-C14:1) + Phosphate  (cytosol)
   Genes: pgpB [b1278]

28. Diacylglycerol kinase (n-C14:1)
   1,2-Diacyl-sn-glycerol (ditetradec-7-enoyl, n-C14:1) + ATP → ADP + H+ + 1,2-ditetradec-7-enoyl-sn-glycerol 3-phosphate  (cytosol)
   Genes: dgkA [b4042]

29. Phosphatidylglycerol synthase (n-C14:1)
   CDP-1,2-ditetradec-7-enoylglycerol + Glycerol 3-phosphate → CMP + H+ + Phosphatidylglycerophosphate (ditetradec-7-enoyl, n-C14:1)  (cytosol)
   Genes: pgsA [b1912]

30. Phosphatidylglycerol phosphate phosphatase (n-C14:1)
   H2O + Phosphatidylglycerophosphate (ditetradec-7-enoyl, n-C14:1) → Phosphatidylglycerol (ditetradec-7-enoyl, n-C14:1) + Phosphate  (cytosol)
   Genes: pgpB [b1278] or pgpA [b0418]

31. Lysophospholipase L2 (acyltransferase, 2-acyl-glycerophosphoethanolamine, n-C14:1)
   2-Acyl-sn-glycero-3-phosphoethanolamine (n-C14:1) + Phosphatidylglycerol (ditetradec-7-enoyl, n-C14:1) → Acyl phosphatidylglycerol (n-C14:1) + Sn-Glycero-3-phosphoethanolamine  (cytosol)
   Genes: pldB [b3825]

32. Lysophospholipase L2 (acyltransferase, 2-acyl-glycerophosphoglycerol, n-C14:1)
   2-Acyl-sn-glycero-3-phosphoglycerol (n-C14:1) + Phosphatidylglycerol (ditetradec-7-enoyl, n-C14:1) → Acyl phosphatidylglycerol (n-C14:1) + Glycerophosphoglycerol  (cytosol)
   Genes: pldB [b3825]

33. Phosphatidylserine syntase (n-C14:1)
   CDP-1,2-ditetradec-7-enoylglycerol + L-Serine → CMP + H+ + Phosphatidylserine (ditetradec-7-enoyl, n-C14:1)  (cytosol)
   Genes: pssA [b2585]

34. Phosphatidylserine decarboxylase (n-C14:1)
   H+ + Phosphatidylserine (ditetradec-7-enoyl, n-C14:1) → CO2 + Phosphatidylethanolamine (ditetradec-7-enoyl, n-C14:1)  (cytosol)
   Genes: psd [b4160]

35. Acyl-phosphate:glycerol-3-phosphate acyltransferase (C16:0)
   Glycerol 3-phosphate + Hexadecanoyl-phosphate (n-C16:0) → 1-hexadecanoyl-sn-glycerol 3-phosphate + H+ + Phosphate  (cytosol)
   Genes: plsY [b3059]

36. 1-hexadecanoyl-sn-glycerol 3-phosphate O-acyltransferase (n-C16:0), EC 2.3.1.51
   1-hexadecanoyl-sn-glycerol 3-phosphate + Palmitoyl-ACP (n-C16:0ACP) → Acyl carrier protein + 1,2-dihexadecanoyl-sn-glycerol 3-phosphate  (cytosol)
   Genes: plsC [b3018]

37. CDP-diacylglycerol synthetase (n-C16:0), EC 2.7.7.41
   CTP + H+ + 1,2-dihexadecanoyl-sn-glycerol 3-phosphate → CDP-1,2-dihexadecanoylglycerol + Diphosphate  (cytosol)
   Genes: cdsA [b0175]

38. CDP-Diacylglycerol pyrophostatase (n-C16:0), EC 3.6.1.26
   CDP-1,2-dihexadecanoylglycerol + H2O → CMP + 2 H+ + 1,2-dihexadecanoyl-sn-glycerol 3-phosphate  (cytosol)
   Genes: cdh [b3918]

39. Phosphatidate phosphatase (n-C16:0), EC 3.1.3.4
   H2O + 1,2-dihexadecanoyl-sn-glycerol 3-phosphate → 1,2-Diacyl-sn-glycerol (dihexadecanoyl, n-C16:0) + Phosphate  (cytosol)
   Genes: pgpB [b1278]

40. Diacylglycerol kinase (n-C16:0), EC 2.7.1.107
   1,2-Diacyl-sn-glycerol (dihexadecanoyl, n-C16:0) + ATP → ADP + H+ + 1,2-dihexadecanoyl-sn-glycerol 3-phosphate  (cytosol)
   Genes: dgkA [b4042]

41. Phosphatidylglycerol synthase (n-C16:0), EC 2.7.8.5
   CDP-1,2-dihexadecanoylglycerol + Glycerol 3-phosphate → CMP + H+ + Phosphatidylglycerophosphate (dihexadecanoyl, n-C16:0)  (cytosol)
   Genes: pgsA [b1912]

42. Phosphatidylglycerol phosphate phosphatase (n-C16:0), EC 3.1.3.27
   H2O + Phosphatidylglycerophosphate (dihexadecanoyl, n-C16:0) → Phosphatidylglycerol (dihexadecanoyl, n-C16:0) + Phosphate  (cytosol)
   Genes: pgpA [b0418] or pgpB [b1278]

43. Lysophospholipase L2 (acyltransferase, 2-acyl-glycerophosphoethanolamine, n-C16:0)
   2-Acyl-sn-glycero-3-phosphoethanolamine (n-C16:0) + Phosphatidylglycerol (dihexadecanoyl, n-C16:0) → Acyl phosphatidylglycerol (n-C16:0) + Sn-Glycero-3-phosphoethanolamine  (cytosol)
   Genes: pldB [b3825]

44. Lysophospholipase L2 (acyltransferase, 2-acyl-glycerophosphoglycerol, n-C16:0)
   2-Acyl-sn-glycero-3-phosphoglycerol (n-C16:0) + Phosphatidylglycerol (dihexadecanoyl, n-C16:0) → Acyl phosphatidylglycerol (n-C16:0) + Glycerophosphoglycerol  (cytosol)
   Genes: pldB [b3825]

45. Phosphatidylserine syntase (n-C16:0), EC 2.7.8.8
   CDP-1,2-dihexadecanoylglycerol + L-Serine → CMP + H+ + Phosphatidylserine (dihexadecanoyl, n-C16:0)  (cytosol)
   Genes: pssA [b2585]

46. Phosphatidylserine decarboxylase (n-C16:0), EC 4.1.1.65
   H+ + Phosphatidylserine (dihexadecanoyl, n-C16:0) → CO2 + Phosphatidylethanolamine (dihexadecanoyl, n-C16:0)  (cytosol)
   Genes: psd [b4160]

47. Acyl-phosphate:glycerol-3-phosphate acyltransferase (C16:1)
   Glycerol 3-phosphate + Hexadecanoyl-phosphate (n-C16:1) → 1-hexadec-9-enoyl-sn-glycerol 3-phosphate + H+ + Phosphate  (cytosol)
   Genes: plsY [b3059]

48. 1-hexadec-7-enoyl-sn-glycerol 3-phosphate O-acyltransferase (n-C16:1), EC 2.3.1.51
   1-hexadec-9-enoyl-sn-glycerol 3-phosphate + Cis-hexadec-9-enoyl-[acyl-carrier protein] (n-C16:1) → Acyl carrier protein + 1,2-dihexadec-9-enoyl-sn-glycerol 3-phosphate  (cytosol)
   Genes: plsC [b3018]

49. CDP-diacylglycerol synthetase (n-C16:1), EC 2.7.7.41
   CTP + H+ + 1,2-dihexadec-9-enoyl-sn-glycerol 3-phosphate → CDP-1,2-dihexadec-9-enoylglycerol + Diphosphate  (cytosol)
   Genes: cdsA [b0175]

50. CDP-Diacylglycerol pyrophostatase (n-C16:1), EC 3.6.1.26
   CDP-1,2-dihexadec-9-enoylglycerol + H2O → CMP + 2 H+ + 1,2-dihexadec-9-enoyl-sn-glycerol 3-phosphate  (cytosol)
   Genes: cdh [b3918]

51. Phosphatidate phosphatase (n-C16:1)
   H2O + 1,2-dihexadec-9-enoyl-sn-glycerol 3-phosphate → 1,2-Diacyl-sn-glycerol (dihexadec-9-enoyl, n-C16:1) + Phosphate  (cytosol)
   Genes: pgpB [b1278]

52. Diacylglycerol kinase (n-C16:1)
   1,2-Diacyl-sn-glycerol (dihexadec-9-enoyl, n-C16:1) + ATP → ADP + H+ + 1,2-dihexadec-9-enoyl-sn-glycerol 3-phosphate  (cytosol)
   Genes: dgkA [b4042]

53. Phosphatidylglycerol synthase (n-C16:1), EC 2.7.8.5
   CDP-1,2-dihexadec-9-enoylglycerol + Glycerol 3-phosphate → CMP + H+ + Phosphatidylglycerophosphate (dihexadec-9-enoyl, n-C16:1)  (cytosol)
   Genes: pgsA [b1912]

54. Phosphatidylglycerol phosphate phosphatase (n-C16:1), EC 3.1.3.27
   H2O + Phosphatidylglycerophosphate (dihexadec-9-enoyl, n-C16:1) → Phosphatidylglycerol (dihexadec-9-enoyl, n-C16:1) + Phosphate  (cytosol)
   Genes: pgpB [b1278] or pgpA [b0418]

55. Cyclopropane fatty acid synthase (Phosphatidylglycerol, n-C16:0), EC 2.1.1.79
   2 S-Adenosyl-L-methionine + Phosphatidylglycerol (dihexadec-9-enoyl, n-C16:1) → 2 S-Adenosyl-L-homocysteine + Cyclopropane phosphatidylglycerol (dihexadec-9,10-cyclo-anoyl, n-C16:0 cyclo) + 2 H+  (cytosol)
   Genes: cfa [b1661]

56. Lysophospholipase L2 (acyltransferase, 2-acyl-glycerophosphoethanolamine, n-C16:1)
   2-Acyl-sn-glycero-3-phosphoethanolamine (n-C16:1) + Phosphatidylglycerol (dihexadec-9-enoyl, n-C16:1) → Acyl phosphatidylglycerol (n-C16:1) + Sn-Glycero-3-phosphoethanolamine  (cytosol)
   Genes: pldB [b3825]

57. Lysophospholipase L2 (acyltransferase, 2-acyl-glycerophosphoglycerol, n-C16:1)
   2-Acyl-sn-glycero-3-phosphoglycerol (n-C16:1) + Phosphatidylglycerol (dihexadec-9-enoyl, n-C16:1) → Acyl phosphatidylglycerol (n-C16:1) + Glycerophosphoglycerol  (cytosol)
   Genes: pldB [b3825]

58. Phosphatidylserine syntase (n-C16:1), EC 2.7.8.8
   CDP-1,2-dihexadec-9-enoylglycerol + L-Serine → CMP + H+ + Phosphatidylserine (dihexadec-9-enoyl, n-C16:1)  (cytosol)
   Genes: pssA [b2585]

59. Phosphatidylserine decarboxylase (n-C16:1), EC 4.1.1.65
   H+ + Phosphatidylserine (dihexadec-9-enoyl, n-C16:1) → CO2 + Phosphatidylethanolamine (dihexadec-9enoyl, n-C16:1)  (cytosol)
   Genes: psd [b4160]

60. Cyclopropane fatty acid synthase (Phosphatidylethanolamine, n-C16:0), EC 2.1.1.79
   2 S-Adenosyl-L-methionine + Phosphatidylethanolamine (dihexadec-9enoyl, n-C16:1) → 2 S-Adenosyl-L-homocysteine + Cyclopropane phosphatidylethanolamine (dihexadec-9,10-cyclo-anoyl, n-C16:0 cyclo) + 2 H+  (cytosol)
   Genes: cfa [b1661]

61. Acyl-phosphate:glycerol-3-phosphate acyltransferase (C18:0)
   Glycerol 3-phosphate + Octadecanoyl-phosphate (n-C18:0) → 1-octadecanoyl-sn-glycerol 3-phosphate + H+ + Phosphate  (cytosol)
   Genes: plsY [b3059]

62. 1-octadecanoyl-sn-glycerol 3-phosphate O-acyltransferase (n-C18:0), EC 2.3.1.51
   1-octadecanoyl-sn-glycerol 3-phosphate + Octadecanoyl-ACP (n-C18:0ACP) → Acyl carrier protein + 1,2-dioctadecanoyl-sn-glycerol 3-phosphate  (cytosol)
   Genes: plsC [b3018]

63. CDP-diacylglycerol synthetase (n-C18:0), EC 2.7.7.41
   CTP + H+ + 1,2-dioctadecanoyl-sn-glycerol 3-phosphate → CDP-1,2-dioctadecanoylglycerol + Diphosphate  (cytosol)
   Genes: cdsA [b0175]

64. CDP-Diacylglycerol pyrophostatase (n-C18:0), EC 3.6.1.26
   CDP-1,2-dioctadecanoylglycerol + H2O → CMP + 2 H+ + 1,2-dioctadecanoyl-sn-glycerol 3-phosphate  (cytosol)
   Genes: cdh [b3918]

65. Phosphatidate phosphatase (n-C18:0)
   H2O + 1,2-dioctadecanoyl-sn-glycerol 3-phosphate → 1,2-Diacyl-sn-glycerol (dioctadecanoyl, n-C18:0) + Phosphate  (cytosol)
   Genes: pgpB [b1278]

66. Diacylglycerol kinase (n-C18:0)
   1,2-Diacyl-sn-glycerol (dioctadecanoyl, n-C18:0) + ATP → ADP + H+ + 1,2-dioctadecanoyl-sn-glycerol 3-phosphate  (cytosol)
   Genes: dgkA [b4042]

67. Phosphatidylglycerol synthase (n-C18:0), EC 2.7.8.5
   CDP-1,2-dioctadecanoylglycerol + Glycerol 3-phosphate → CMP + H+ + Phosphatidylglycerophosphate (dioctadecanoyl, n-C18:0)  (cytosol)
   Genes: pgsA [b1912]

68. Phosphatidylglycerol phosphate phosphatase (n-C18:0), EC 3.1.3.27
   H2O + Phosphatidylglycerophosphate (dioctadecanoyl, n-C18:0) → Phosphatidylglycerol (dioctadecanoyl, n-C18:0) + Phosphate  (cytosol)
   Genes: pgpA [b0418] or pgpB [b1278]

69. Lysophospholipase L2 (acyltransferase, 2-acyl-glycerophosphoethanolamine, n-C18:0)
   2-Acyl-sn-glycero-3-phosphoethanolamine (n-C18:0) + Phosphatidylglycerol (dioctadecanoyl, n-C18:0) → Acyl phosphatidylglycerol (n-C18:0) + Sn-Glycero-3-phosphoethanolamine  (cytosol)
   Genes: pldB [b3825]

70. Lysophospholipase L2 (acyltransferase, 2-acyl-glycerophosphoglycerol, n-C18:0)
   2-Acyl-sn-glycero-3-phosphoglycerol (n-C18:0) + Phosphatidylglycerol (dioctadecanoyl, n-C18:0) → Acyl phosphatidylglycerol (n-C18:0) + Glycerophosphoglycerol  (cytosol)
   Genes: pldB [b3825]

71. Phosphatidylserine syntase (n-C18:0), EC 2.7.8.8
   CDP-1,2-dioctadecanoylglycerol + L-Serine → CMP + H+ + Phosphatidylserine (dioctadecanoyl, n-C18:0)  (cytosol)
   Genes: pssA [b2585]

72. Phosphatidylserine decarboxylase (n-C18:0), EC 4.1.1.65
   H+ + Phosphatidylserine (dioctadecanoyl, n-C18:0) → CO2 + Phosphatidylethanolamine (dioctadecanoyl, n-C18:0)  (cytosol)
   Genes: psd [b4160]

73. Acyl-phosphate:glycerol-3-phosphate acyltransferase (C18:1)
   Glycerol 3-phosphate + Octadecanoyl-phosphate (n-C18:1) → 1-octadec-11-enoyl-sn-glycerol 3-phosphate + H+ + Phosphate  (cytosol)
   Genes: plsY [b3059]

74. 1-octadec-7-enoyl-sn-glycerol 3-phosphate O-acyltransferase (n-C18:1), EC 2.3.1.51
   1-octadec-11-enoyl-sn-glycerol 3-phosphate + Cis-octadec-11-enoyl-[acyl-carrier protein] (n-C18:1) → Acyl carrier protein + 1,2-dioctadec-11-enoyl-sn-glycerol 3-phosphate  (cytosol)
   Genes: plsC [b3018]

75. CDP-diacylglycerol synthetase (n-C18:1), EC 2.7.7.41
   CTP + H+ + 1,2-dioctadec-11-enoyl-sn-glycerol 3-phosphate → CDP-1,2-dioctadec-11-enoylglycerol + Diphosphate  (cytosol)
   Genes: cdsA [b0175]

76. CDP-Diacylglycerol pyrophostatase (n-C18:1), EC 3.6.1.26
   CDP-1,2-dioctadec-11-enoylglycerol + H2O → CMP + 2 H+ + 1,2-dioctadec-11-enoyl-sn-glycerol 3-phosphate  (cytosol)
   Genes: cdh [b3918]

77. Phosphatidate phosphatase (n-C18:1)
   H2O + 1,2-dioctadec-11-enoyl-sn-glycerol 3-phosphate → 1,2-Diacyl-sn-glycerol (dioctadec-11-enoyl, n-C18:1) + Phosphate  (cytosol)
   Genes: pgpB [b1278]

78. Diacylglycerol kinase (n-C18:1)
   1,2-Diacyl-sn-glycerol (dioctadec-11-enoyl, n-C18:1) + ATP → ADP + H+ + 1,2-dioctadec-11-enoyl-sn-glycerol 3-phosphate  (cytosol)
   Genes: dgkA [b4042]

79. Phosphatidylglycerol synthase (n-C18:1), EC 2.7.8.5
   CDP-1,2-dioctadec-11-enoylglycerol + Glycerol 3-phosphate → CMP + H+ + Phosphatidylglycerophosphate (dioctadec-11-enoyl, n-C18:1)  (cytosol)
   Genes: pgsA [b1912]

80. Phosphatidylglycerol phosphate phosphatase (n-C18:1), EC 3.1.3.27
   H2O + Phosphatidylglycerophosphate (dioctadec-11-enoyl, n-C18:1) → Phosphatidylglycerol (dioctadec-11-enoyl, n-C18:1) + Phosphate  (cytosol)
   Genes: pgpB [b1278] or pgpA [b0418]

81. Cyclopropane fatty acid synthase (Phosphatidylglycerol, n-C18:0), EC 2.1.1.79
   2 S-Adenosyl-L-methionine + Phosphatidylglycerol (dioctadec-11-enoyl, n-C18:1) → 2 S-Adenosyl-L-homocysteine + Cyclopropane phosphatidylglycerol (dioctadec-11,12-cyclo-anoyl, n-C18:0 cyclo) + 2 H+  (cytosol)
   Genes: cfa [b1661]

82. Lysophospholipase L2 (acyltransferase, 2-acyl-glycerophosphoethanolamine, n-C18:1)
   2-Acyl-sn-glycero-3-phosphoethanolamine (n-C18:1) + Phosphatidylglycerol (dioctadec-11-enoyl, n-C18:1) → Acyl phosphatidylglycerol (n-C18:1) + Sn-Glycero-3-phosphoethanolamine  (cytosol)
   Genes: pldB [b3825]

83. Lysophospholipase L2 (acyltransferase, 2-acyl-glycerophosphoglycerol, n-C18:1)
   2-Acyl-sn-glycero-3-phosphoglycerol (n-C18:1) + Phosphatidylglycerol (dioctadec-11-enoyl, n-C18:1) → Acyl phosphatidylglycerol (n-C18:1) + Glycerophosphoglycerol  (cytosol)
   Genes: pldB [b3825]

84. Phosphatidylserine syntase (n-C18:1), EC 2.7.8.8
   CDP-1,2-dioctadec-11-enoylglycerol + L-Serine → CMP + H+ + Phosphatidylserine (dioctadec-11-enoyl, n-C18:1)  (cytosol)
   Genes: pssA [b2585]

85. Phosphatidylserine decarboxylase (n-C18:1), EC 4.1.1.65
   H+ + Phosphatidylserine (dioctadec-11-enoyl, n-C18:1) → CO2 + Phosphatidylethanolamine (dioctadec-11-enoyl, n-C18:1)  (cytosol)
   Genes: psd [b4160]

86. Cyclopropane fatty acid synthase (Phosphatidylethanolamine, n-C18:0), EC 2.1.1.79
   2 S-Adenosyl-L-methionine + Phosphatidylethanolamine (dioctadec-11-enoyl, n-C18:1) → 2 S-Adenosyl-L-homocysteine + Cyclopropane phosphatidylethanolamine (dioctadec-11,12-cyclo-anoyl, n-C18:0 cyclo) + 2 H+  (cytosol)
   Genes: cfa [b1661]

87. Glycerol-3-phosphate acyltransferase (C12:0), EC 2.3.1.15
   Dodecanoyl-ACP (n-C12:0ACP) + Glycerol 3-phosphate → 1-dodecanoyl-sn-glycerol 3-phosphate + Acyl carrier protein  (cytosol)
   Genes: acpP [b1094] and plsB [b4041]

88. Glycerol-3-phosphate acyltransferase (C14:0), EC 2.3.1.15
   Glycerol 3-phosphate + Myristoyl-ACP (n-C14:0ACP) → 1-tetradecanoyl-sn-glycerol 3-phosphate + Acyl carrier protein  (cytosol)
   Genes: acpP [b1094] and plsB [b4041]

89. Glycerol-3-phosphate acyltransferase (C14:1), EC 2.3.1.15
   Glycerol 3-phosphate + Cis-tetradec-7-enoyl-[acyl-carrier protein] (n-C14:1) → 1-tetradec-7-enoyl-sn-glycerol 3-phosphate + Acyl carrier protein  (cytosol)
   Genes: acpP [b1094] and plsB [b4041]

90. Glycerol-3-phosphate acyltransferase (C16:0), EC 2.3.1.15
   Glycerol 3-phosphate + Palmitoyl-ACP (n-C16:0ACP) → 1-hexadecanoyl-sn-glycerol 3-phosphate + Acyl carrier protein  (cytosol)
   Genes: acpP [b1094] and plsB [b4041]

91. Glycerol-3-phosphate acyltransferase (C16:1), EC 2.3.1.15
   Glycerol 3-phosphate + Cis-hexadec-9-enoyl-[acyl-carrier protein] (n-C16:1) → 1-hexadec-9-enoyl-sn-glycerol 3-phosphate + Acyl carrier protein  (cytosol)
   Genes: acpP [b1094] and plsB [b4041]

92. Glycerol-3-phosphate acyltransferase (C18:0), EC 2.3.1.15
   Glycerol 3-phosphate + Octadecanoyl-ACP (n-C18:0ACP) → 1-octadecanoyl-sn-glycerol 3-phosphate + Acyl carrier protein  (cytosol)
   Genes: acpP [b1094] and plsB [b4041]

93. Glycerol-3-phosphate acyltransferase (C18:1), EC 2.3.1.15
   Glycerol 3-phosphate + Cis-octadec-11-enoyl-[acyl-carrier protein] (n-C18:1) → 1-octadec-11-enoyl-sn-glycerol 3-phosphate + Acyl carrier protein  (cytosol)
   Genes: acpP [b1094] and plsB [b4041]

94. Phosphatidylserine syntase (n-C14:0)
   CDP-1,2-ditetradecanoylglycerol + L-Serine → CMP + H+ + Phosphatidylserine (ditetradecanoyl, n-C14:0)  (cytosol)
   Genes: pssA [b2585]

95. Phosphatidylserine decarboxylase (n-C14:0)
   H+ + Phosphatidylserine (ditetradecanoyl, n-C14:0) → CO2 + Phosphatidylethanolamine (ditetradecanoyl, n-C14:0)  (cytosol)
   Genes: psd [b4160]

96. Lysophospholipase L2 (acyltransferase, 2-acyl-glycerophosphoglycerol, n-C12:0)
   2-Acyl-sn-glycero-3-phosphoglycerol (n-C12:0) + Phosphatidylglycerol (didodecanoyl, n-C12:0) → Acyl phosphatidylglycerol (n-C12:0) + Glycerophosphoglycerol  (cytosol)
   Genes: pldB [b3825]

97. Phosphatidylserine syntase (n-C12:0), EC 2.7.8.8
   CDP-1,2-didodecanoylglycerol + L-Serine → CMP + H+ + Phosphatidylserine (didodecanoyl, n-C12:0)  (cytosol)
   Genes: pssA [b2585]

98. Phosphatidylserine decarboxylase (n-C12:0), EC 4.1.1.65
   H+ + Phosphatidylserine (didodecanoyl, n-C12:0) → CO2 + Phosphatidylethanolamine (didodecanoyl, n-C12:0)  (cytosol)
   Genes: psd [b4160]

99. Acylphosphatase (C12:0)
   Dodecanoly-phosphate (n-C12:0) + H2O → Dodecanoate (n-C12:0) + 2 H+ + Phosphate  (cytosol)
   Genes: yccX [b0968]

100. 2-acyl-glycerophospho-ethanolamine acyltransferase (n-C12:0)
   2-Acyl-sn-glycero-3-phosphoethanolamine (n-C12:0) + ATP + Dodecanoate (n-C12:0) → AMP + Phosphatidylethanolamine (didodecanoyl, n-C12:0) + Diphosphate  (cytosol)
   Genes: aas [b2836]

101. 2-acyl-glycerophospho-glycerol acyltransferase (n-C12:0)
   2-Acyl-sn-glycero-3-phosphoglycerol (n-C12:0) + ATP + Dodecanoate (n-C12:0) → AMP + Phosphatidylglycerol (didodecanoyl, n-C12:0) + Diphosphate  (cytosol)
   Genes: aas [b2836]

102. Acyl-(acyl carrier protein):phosphate acyltransferase (C14:0)
   H+ + Myristoyl-ACP (n-C14:0ACP) + Phosphate → Acyl carrier protein + Tetradecanoyl-phosphate (n-C14:0)  (cytosol)
   Genes: acpP [b1094] and plsX [b1090]

103. Acylphosphatase (C14:0)
   H2O + Tetradecanoyl-phosphate (n-C14:0) → 2 H+ + Phosphate + Tetradecanoate (n-C14:0)  (cytosol)
   Genes: yccX [b0968]

104. 2-acyl-glycerophospho-ethanolamine acyltransferase (n-C14:0)
   2-Acyl-sn-glycero-3-phosphoethanolamine (n-C14:0) + ATP + Tetradecanoate (n-C14:0) → AMP + Phosphatidylethanolamine (ditetradecanoyl, n-C14:0) + Diphosphate  (cytosol)
   Genes: aas [b2836]

105. 2-acyl-glycerophospho-glycerol acyltransferase (n-C14:0)
   2-Acyl-sn-glycero-3-phosphoglycerol (n-C14:0) + ATP + Tetradecanoate (n-C14:0) → AMP + Phosphatidylglycerol (ditetradecanoyl, n-C14:0) + Diphosphate  (cytosol)
   Genes: aas [b2836]

106. Acyl-(acyl carrier protein):phosphate acyltransferase (C14:1)
   H+ + Phosphate + Cis-tetradec-7-enoyl-[acyl-carrier protein] (n-C14:1) → Acyl carrier protein + Tetradecanoyl-phosphate (n-C14:1)  (cytosol)
   Genes: acpP [b1094] and plsX [b1090]

107. Acylphosphatase (C14:1)
   H2O + Tetradecanoyl-phosphate (n-C14:1) → 2 H+ + Phosphate + Tetradecenoate (n-C14:1)  (cytosol)
   Genes: yccX [b0968]

108. 2-acyl-glycerophospho-ethanolamine acyltransferase (n-C14:1)
   2-Acyl-sn-glycero-3-phosphoethanolamine (n-C14:1) + ATP + Tetradecenoate (n-C14:1) → AMP + Phosphatidylethanolamine (ditetradec-7-enoyl, n-C14:1) + Diphosphate  (cytosol)
   Genes: aas [b2836]

109. 2-acyl-glycerophospho-glycerol acyltransferase (n-C14:1)
   2-Acyl-sn-glycero-3-phosphoglycerol (n-C14:1) + ATP + Tetradecenoate (n-C14:1) → AMP + Phosphatidylglycerol (ditetradec-7-enoyl, n-C14:1) + Diphosphate  (cytosol)
   Genes: aas [b2836]

110. Acyl-(acyl carrier protein):phosphate acyltransferase (C16:0)
   H+ + Palmitoyl-ACP (n-C16:0ACP) + Phosphate → Acyl carrier protein + Hexadecanoyl-phosphate (n-C16:0)  (cytosol)
   Genes: acpP [b1094] and plsX [b1090]

111. Acylphosphatase (C16:0)
   H2O + Hexadecanoyl-phosphate (n-C16:0) → 2 H+ + Hexadecanoate (n-C16:0) + Phosphate  (cytosol)
   Genes: yccX [b0968]

112. 2-acyl-glycerophospho-ethanolamine acyltransferase (n-C16:0), EC 2.3.1.40
   2-Acyl-sn-glycero-3-phosphoethanolamine (n-C16:0) + ATP + Hexadecanoate (n-C16:0) → AMP + Phosphatidylethanolamine (dihexadecanoyl, n-C16:0) + Diphosphate  (cytosol)
   Genes: aas [b2836]

113. 2-acyl-glycerophospho-glycerol acyltransferase (n-C16:0)
   2-Acyl-sn-glycero-3-phosphoglycerol (n-C16:0) + ATP + Hexadecanoate (n-C16:0) → AMP + Phosphatidylglycerol (dihexadecanoyl, n-C16:0) + Diphosphate  (cytosol)
   Genes: aas [b2836]

114. Acyl-(acyl carrier protein):phosphate acyltransferase (C16:1)
   H+ + Cis-hexadec-9-enoyl-[acyl-carrier protein] (n-C16:1) + Phosphate → Acyl carrier protein + Hexadecanoyl-phosphate (n-C16:1)  (cytosol)
   Genes: acpP [b1094] and plsX [b1090]

115. Acylphosphatase (C16:1)
   H2O + Hexadecanoyl-phosphate (n-C16:1) → 2 H+ + Hexadecenoate (n-C16:1) + Phosphate  (cytosol)
   Genes: yccX [b0968]

116. 2-acyl-glycerophospho-ethanolamine acyltransferase (n-C16:1)
   2-Acyl-sn-glycero-3-phosphoethanolamine (n-C16:1) + ATP + Hexadecenoate (n-C16:1) → AMP + Phosphatidylethanolamine (dihexadec-9enoyl, n-C16:1) + Diphosphate  (cytosol)
   Genes: aas [b2836]

117. 2-acyl-glycerophospho-glycerol acyltransferase (n-C16:1)
   2-Acyl-sn-glycero-3-phosphoglycerol (n-C16:1) + ATP + Hexadecenoate (n-C16:1) → AMP + Phosphatidylglycerol (dihexadec-9-enoyl, n-C16:1) + Diphosphate  (cytosol)
   Genes: aas [b2836]

118. Acyl-(acyl carrier protein):phosphate acyltransferase (C18:0)
   H+ + Octadecanoyl-ACP (n-C18:0ACP) + Phosphate → Acyl carrier protein + Octadecanoyl-phosphate (n-C18:0)  (cytosol)
   Genes: acpP [b1094] and plsX [b1090]

119. Acylphosphatase (C18:0)
   H2O + Octadecanoyl-phosphate (n-C18:0) → 2 H+ + Octadecanoate (n-C18:0) + Phosphate  (cytosol)
   Genes: yccX [b0968]

120. 2-acyl-glycerophospho-ethanolamine acyltransferase (n-C18:0), EC 2.3.1.40
   2-Acyl-sn-glycero-3-phosphoethanolamine (n-C18:0) + ATP + Octadecanoate (n-C18:0) → AMP + Phosphatidylethanolamine (dioctadecanoyl, n-C18:0) + Diphosphate  (cytosol)
   Genes: aas [b2836]

121. 2-acyl-glycerophospho-glycerol acyltransferase (n-C18:0)
   2-Acyl-sn-glycero-3-phosphoglycerol (n-C18:0) + ATP + Octadecanoate (n-C18:0) → AMP + Phosphatidylglycerol (dioctadecanoyl, n-C18:0) + Diphosphate  (cytosol)
   Genes: aas [b2836]

122. Acyl-(acyl carrier protein):phosphate acyltransferase (C18:1)
   H+ + Cis-octadec-11-enoyl-[acyl-carrier protein] (n-C18:1) + Phosphate → Acyl carrier protein + Octadecanoyl-phosphate (n-C18:1)  (cytosol)
   Genes: acpP [b1094] and plsX [b1090]

123. Acylphosphatase (C18:1)
   H2O + Octadecanoyl-phosphate (n-C18:1) → 2 H+ + Octadecenoate (n-C18:1) + Phosphate  (cytosol)
   Genes: yccX [b0968]